Peptidoglycan biosynthesis - Halomonas sp. KO116
KEGG pathway hak00550
Organism: Halomonas sp. KO116 (Prokaryotes > Bacteria > other Gammaproteobacteria > Halomonas)
Derived from the reference map by orthology, which does not show that the pathway is active here.
Class: Metabolism > Glycan biosynthesis and metabolism

Reactions
UDP-N-acetyl-alpha-D-glucosamine => UDP-N-acetyl-3-(1-carboxyvinyl)-D-glucosamine. Phosphoenolpyruvate + UDP-N-acetyl-alpha-D-glucosamine <=> UDP-N-acetyl-3-(1-carboxyvinyl)-D-glucosamine + Orthophosphate (R00660, EC 2.5.1.7). Catalysed by UDP-N-acetylglucosamine 1-carboxyvinyltransferase: KO116_02686.
UDP-N-acetyl-3-(1-carboxyvinyl)-D-glucosamine => UDP-N-acetylmuramate. UDP-N-acetylmuramate + NAD+ <=> UDP-N-acetyl-3-(1-carboxyvinyl)-D-glucosamine + NADH + H+ (R03191, EC 1.3.1.98). Catalysed by UDP-N-acetylmuramate dehydrogenase: KO116_02636.
UDP-N-acetylmuramate => UDP-N-acetylmuramoyl-L-alanine. ATP + UDP-N-acetylmuramate + L-Alanine <=> ADP + Orthophosphate + UDP-N-acetylmuramoyl-L-alanine (R03193, EC 6.3.2.8). Catalysed by UDP-N-acetylmuramate--alanine ligase: KO116_02658.
UDP-N-acetylmuramoyl-L-alanine => UDP-N-acetylmuramoyl-L-alanyl-D-glutamate. ATP + UDP-N-acetylmuramoyl-L-alanine + D-Glutamate <=> ADP + Orthophosphate + UDP-N-acetylmuramoyl-L-alanyl-D-glutamate (R02783, EC 6.3.2.9). Catalysed by UDP-N-acetylmuramoylalanine--D-glutamate ligase: KO116_02661.
UDP-N-acetylmuramoyl-L-alanyl-gamma-D-glutamyl-L-lysine + D-Alanyl-D-alanine => UDPMurNAc(oyl-L-Ala-D-gamma-Glu-L-Lys-D-Ala-D-Ala). ATP + UDP-N-acetylmuramoyl-L-alanyl-gamma-D-glutamyl-L-lysine + D-Alanyl-D-alanine <=> ADP + Orthophosphate + UDPMurNAc(oyl-L-Ala-D-gamma-Glu-L-Lys-D-Ala-D-Ala) (R04573, EC 6.3.2.10). Catalysed by UDP-N-acetylmuramoyl-tripeptide--D-alanyl-D-alanine ligase: KO116_02663.
UDPMurNAc(oyl-L-Ala-D-gamma-Glu-L-Lys-D-Ala-D-Ala) + di-trans,poly-cis-Undecaprenyl phosphate => MurAc(oyl-L-Ala-D-gamma-Glu-L-Lys-D-Ala-D-Ala)-diphospho-undecaprenol. UDPMurNAc(oyl-L-Ala-D-gamma-Glu-L-Lys-D-Ala-D-Ala) + di-trans,poly-cis-Undecaprenyl phosphate <=> UMP + MurAc(oyl-L-Ala-D-gamma-Glu-L-Lys-D-Ala-D-Ala)-diphospho-undecaprenol (R05629, EC 2.7.8.13). Catalysed by phospho-N-acetylmuramoyl-pentapeptide-transferase: KO116_02662.
MurAc(oyl-L-Ala-D-gamma-Glu-L-Lys-D-Ala-D-Ala)-diphospho-undecaprenol => Undecaprenyl-diphospho-N-acetylmuramoyl-(N-acetylglucosamine)-L-alanyl-gamma-D-glutamyl-L-lysyl-D-alanyl-D-alanine. MurAc(oyl-L-Ala-D-gamma-Glu-L-Lys-D-Ala-D-Ala)-diphospho-undecaprenol + UDP-N-acetyl-alpha-D-glucosamine <=> Undecaprenyl-diphospho-N-acetylmuramoyl-(N-acetylglucosamine)-L-alanyl-gamma-D-glutamyl-L-lysyl-D-alanyl-D-alanine + UDP (R05662, EC 2.4.1.227). Catalysed by UDP-N-acetylglucosamine--N-acetylmuramyl-(pentapeptide) pyrophosphoryl-undecaprenol N-acetylglucosamine transferase: KO116_02659.
UDP-N-acetylmuramoyl-L-alanyl-D-glutamate => UDP-N-acetylmuramoyl-L-alanyl-gamma-D-glutamyl-meso-2,6-diaminopimelate. ATP + UDP-N-acetylmuramoyl-L-alanyl-D-glutamate + meso-2,6-Diaminoheptanedioate <=> ADP + Orthophosphate + UDP-N-acetylmuramoyl-L-alanyl-gamma-D-glutamyl-meso-2,6-diaminopimelate (R02788, EC 6.3.2.13). Catalysed by UDP-N-acetylmuramoyl-L-alanyl-D-glutamate--2,6-diaminopimelate ligase: KO116_02664.
UDP-N-acetylmuramoyl-L-alanyl-gamma-D-glutamyl-meso-2,6-diaminopimelate + D-Alanyl-D-alanine => UDP-N-acetylmuramoyl-L-alanyl-D-glutamyl-6-carboxy-L-lysyl-D-alanyl-D-alanine. ATP + UDP-N-acetylmuramoyl-L-alanyl-gamma-D-glutamyl-meso-2,6-diaminopimelate + D-Alanyl-D-alanine <=> ADP + Orthophosphate + UDP-N-acetylmuramoyl-L-alanyl-D-glutamyl-6-carboxy-L-lysyl-D-alanyl-D-alanine (R04617, EC 6.3.2.10). Catalysed by UDP-N-acetylmuramoyl-tripeptide--D-alanyl-D-alanine ligase: KO116_02663.
UDP-N-acetylmuramoyl-L-alanyl-D-glutamyl-6-carboxy-L-lysyl-D-alanyl-D-alanine + di-trans,poly-cis-Undecaprenyl phosphate => Undecaprenyl-diphospho-N-acetylmuramoyl-L-alanyl-D-glutamyl-meso-2,6-diaminopimeloyl-D-alanyl-D-alanine. UDP-N-acetylmuramoyl-L-alanyl-D-glutamyl-6-carboxy-L-lysyl-D-alanyl-D-alanine + di-trans,poly-cis-Undecaprenyl phosphate <=> UMP + Undecaprenyl-diphospho-N-acetylmuramoyl-L-alanyl-D-glutamyl-meso-2,6-diaminopimeloyl-D-alanyl-D-alanine (R05630, EC 2.7.8.13). Catalysed by phospho-N-acetylmuramoyl-pentapeptide-transferase: KO116_02662.
Undecaprenyl-diphospho-N-acetylmuramoyl-L-alanyl-D-glutamyl-meso-2,6-diaminopimeloyl-D-alanyl-D-alanine => Undecaprenyl-diphospho-N-acetylmuramoyl-(N-acetylglucosamine)-L-alanyl-D-glutamyl-meso-2,6-diaminopimeloyl-D-alanyl-D-alanine. Undecaprenyl-diphospho-N-acetylmuramoyl-L-alanyl-D-glutamyl-meso-2,6-diaminopimeloyl-D-alanyl-D-alanine + UDP-N-acetyl-alpha-D-glucosamine <=> Undecaprenyl-diphospho-N-acetylmuramoyl-(N-acetylglucosamine)-L-alanyl-D-glutamyl-meso-2,6-diaminopimeloyl-D-alanyl-D-alanine + UDP (R05032, EC 2.4.1.227). Catalysed by UDP-N-acetylglucosamine--N-acetylmuramyl-(pentapeptide) pyrophosphoryl-undecaprenol N-acetylglucosamine transferase: KO116_02659.
UDP-N-acetyl-3-(1-carboxyvinyl)-D-glucosamine => UDP-N-acetylmuramate. UDP-N-acetylmuramate + NADP+ <=> UDP-N-acetyl-3-(1-carboxyvinyl)-D-glucosamine + NADPH + H+ (R03192, EC 1.3.1.98). Catalysed by UDP-N-acetylmuramate dehydrogenase: KO116_02636.
D-Alanine <=> D-Alanyl-D-alanine. ATP + 2 D-Alanine <=> ADP + Orthophosphate + D-Alanyl-D-alanine (R01150, EC 6.3.2.4). Catalysed by D-alanine-D-alanine ligase: KO116_02657.
trans,trans-Farnesyl diphosphate => di-trans,poly-cis-Undecaprenyl diphosphate. trans,trans-Farnesyl diphosphate + 8 Isopentenyl diphosphate <=> di-trans,poly-cis-Undecaprenyl diphosphate + 8 Diphosphate (R06447, EC 2.5.1.31). Catalysed by undecaprenyl diphosphate synthase: KO116_03788.
di-trans,poly-cis-Undecaprenyl diphosphate => di-trans,poly-cis-Undecaprenyl phosphate. di-trans,poly-cis-Undecaprenyl diphosphate + H2O <=> di-trans,poly-cis-Undecaprenyl phosphate + Orthophosphate (R05627, EC 3.6.1.27). Catalysed by undecaprenyl-diphosphatase: KO116_00035; undecaprenyl-diphosphatase: KO116_02535, KO116_04116.

Other genes on the map
KO116_02665: Peptidoglycan glycosyltransferase [K03587; EC 3.4.16.4]
KO116_02660: Cell division protein FtsW [K03588; EC 2.4.99.28]
KO116_01280: Monofunctional biosynthetic peptidoglycan transglycosylase [K03814; EC 2.4.99.28]
KO116_03596: penicillin-binding protein, 1A family [K05366; EC 2.4.99.28, 3.4.16.4]
KO116_01912: penicillin-binding protein 2 [K05515; EC 3.4.16.4]
KO116_01916: Beta-lactamase [K07258; EC 3.4.16.4]
KO116_01028: D-alanyl-D-alanine carboxypeptidase/D-alanyl-D-alanine-endopeptidase [K07259; EC 3.4.16.4, 3.4.21.-]
